Entner-Doudoroff Pathway in Burkholderia pseudomallei K96243
Subsystem of Burkholderia pseudomallei K96243 SEED model (ModelSEED/ProjectNotebooks), a genome-scale metabolic model of Burkholderia pseudomallei K96243. It holds 3 reactions and 5 genes.

1. D-Glucono-1,5-lactone lactonohydrolase, EC 3.1.1.17
   H2O + Gluconolactone <-> H+ + GLCN  (cytosol)
   Genes: (peg.2221) or (peg.464)

2. D-gluconate hydro-lyase, EC 4.2.1.39
   GLCN -> H2O + 2-keto-3-deoxygluconate  (cytosol)
   Genes: (peg.2219) or (peg.2582)

3. 6-Phospho-D-glucono-1,5-lactone lactonohydrolase, EC 3.1.1.31
   H2O + 6-phospho-D-glucono-1-5-lactone <-> H+ + 6-Phospho-D-gluconate  (cytosol)
   Genes: peg.4134

Genes: peg.2219, peg.2582, peg.2221, peg.464, peg.4134